Cardiolipin Biosynthesis CL(11:0/13:0/i-13:0/14:0) (PW185451)

Organism: Homo sapiens
Category: Metabolic

Summary:
Cardiolipin (CL) is an important component of the inner mitochondrial membrane where it constitutes about 20% of the total lipid composition. It is essential for the optimal function of numerous enzymes that are involved in mitochondrial energy metabolism (Wikipedia). Cardiolipin biosynthesis occurs mainly in the mitochondria, but there also exists an alternative synthesis route for CDP-diacylglycerol that takes place in the endoplasmic reticulum. This second route may supplement this pathway. All membrane-localized enzymes are coloured dark green in the image. First, dihydroxyacetone phosphate (or glycerone phosphate) from glycolysis is used by the cytosolic enzyme glycerol-3-phosphate dehydrogenase [NAD(+)] to synthesize sn-glycerol 3-phosphate. Second, the mitochondrial outer membrane enzyme glycerol-3-phosphate acyltransferase esterifies an acyl-group to the sn-1 position of sn-glycerol 3-phosphate to form 1-acyl-sn-glycerol 3-phosphate (lysophosphatidic acid or LPA). Third, the enzyme 1-acyl-sn-glycerol-3-phosphate acyltransferase converts LPA into phosphatidic acid (PA or 1,2-diacyl-sn-glycerol 3-phosphate) by esterifying an acyl-group to the sn-2 position of the glycerol backbone. PA is then transferred to the inner mitochondrial membrane to continue cardiolipin synthesis. Fourth, magnesium-dependent phosphatidate cytidylyltransferase catalyzes the conversion of PA into CDP-diacylglycerol. Fifth, CDP-diacylglycerol--glycerol-3-phosphate 3-phosphatidyltransferase synthesizes phosphatidylglycerophosphate (PGP). Sixth, phosphatidylglycerophosphatase and protein-tyrosine phosphatase dephosphorylates PGP to form phosphatidylglycerol (PG). Last, cardiolipin synthase catalyzes the synthesis of cardiolipin by transferring a phosphatidyl group from a second CDP-diacylglycerol to PG. It requires a divalent metal cation cofactor.

Reactions among these elements:
1. Dihydroxyacetone phosphate + NADH => Glycerol 3-phosphate + NAD; catalysed by Glycerol-3-phosphate dehydrogenase [NAD(+)], cytoplasmic (GPD1)

Proteins:
Glycerol-3-phosphate dehydrogenase [NAD(+)], cytoplasmic (GPD1, P21695); 1-Acyl-sn-glycerol-3-phosphate acyltransferase epsilon (AGPAT5, Q9NUQ2); Phosphatidate cytidylyltransferase 2 (CDS2, O95674); CDP-diacylglycerol--glycerol-3-phosphate 3-phosphatidyltransferase, mitochondrial (PGS1, Q32NB8); Phosphatidylglycerophosphatase and protein-tyrosine phosphatase 1 (PTPMT1, Q8WUK0); Cardiolipin synthase (CRLS1, Q9UJA2); Glycerol-3-phosphate acyltransferase

Genes in the diagram:
GPAM

Metabolites:
Coenzyme A; Cytidine monophosphate; Cytidine triphosphate; Dihydroxyacetone phosphate; Glycerol 3-phosphate; Hydrogen Ion; NAD; NADH; PG(16:0/16:0); Phosphate; Pyrophosphate; Tridecanoyl-CoA; Undecanoyl-CoA; Water

References:
PMID 16678169, PMID 21173190, PMID 22409430, PMID 16460752